# Biosynthesis of nucleotide sugars - Merops nubicus (carmine bee-eater)
KEGG pathway mnb01250
Organism: Merops nubicus (carmine bee-eater) (Eukaryotes > Animals > Birds > other Telluraves)
The steps and any description are KEGG's general ones. This genome's genes are matched to them by orthology.
Class: Pathway map

CMP-Neu5Ac/Neu5Gc biosynthesis, animals, UDP-GlcNAc => CMP-Neu5Ac => CMP-Neu5Gc (module M00955, complete in this genome)
1. UDP-N-acetyl-alpha-D-glucosamine => N-Acetyl-D-mannosamine. UDP-N-acetyl-alpha-D-glucosamine + H2O <=> N-Acetyl-D-mannosamine + UDP (R00414, EC 3.2.1.183). Catalysed by bifunctional UDP-N-acetylglucosamine 2-epimerase / N-acetylmannosamine kinase: GNE (103771013).
2. N-Acetyl-D-mannosamine => N-Acetyl-D-mannosamine 6-phosphate. ATP + N-Acetyl-D-mannosamine <=> ADP + N-Acetyl-D-mannosamine 6-phosphate (R02705, EC 2.7.1.60). Catalysed by bifunctional UDP-N-acetylglucosamine 2-epimerase / N-acetylmannosamine kinase: GNE.
3. N-Acetyl-D-mannosamine 6-phosphate => N-Acetylneuraminate 9-phosphate. N-Acetylneuraminate 9-phosphate + Orthophosphate <=> N-Acetyl-D-mannosamine 6-phosphate + Phosphoenolpyruvate + H2O (R04435, EC 2.5.1.56, 2.5.1.57). Catalysed by sialic acid synthase: NANS (103774718).
4. N-Acetylneuraminate 9-phosphate => N-Acetylneuraminate. N-Acetylneuraminate 9-phosphate + H2O <=> N-Acetylneuraminate + Orthophosphate (R01805, EC 3.1.3.29). Catalysed by N-acylneuraminate-9-phosphatase: NANP (103773335).
5. N-Acetylneuraminate <=> CMP-N-acetylneuraminate. CTP + N-Acetylneuraminate <=> Diphosphate + CMP-N-acetylneuraminate (R01117, EC 2.7.7.43). Catalysed by N-acylneuraminate/3-deoxy-D-glycero-D-galacto-nononate cytidylyltransferase: CMAS (103773097).
6. CMP-N-acetylneuraminate <=> CMP-N-glycoloylneuraminate. Reaction R01115. No gene is listed for this step.

UDP-GlcNAc biosynthesis, eukaryotes, Fru-6P => UDP-GlcNAc (module M00892, complete in this genome)
1. D-Fructose 6-phosphate => D-Glucosamine 6-phosphate. L-Glutamine + D-Fructose 6-phosphate <=> L-Glutamate + D-Glucosamine 6-phosphate (R00768, EC 2.6.1.16). Catalysed by glutamine---fructose-6-phosphate transaminase (isomerizing): GFPT2 (103770889).
2. D-Glucosamine 6-phosphate => N-Acetyl-D-glucosamine 6-phosphate. Acetyl-CoA + D-Glucosamine 6-phosphate <=> CoA + N-Acetyl-D-glucosamine 6-phosphate (R02058, EC 2.3.1.4). Catalysed by glucosamine-phosphate N-acetyltransferase: GNPNAT1 (103769085).
3. N-Acetyl-D-glucosamine 6-phosphate <=> N-Acetyl-alpha-D-glucosamine 1-phosphate (R08193, EC 5.4.2.3). Catalysed by phosphoacetylglucosamine mutase: PGM3 (103777126).
4. N-Acetyl-alpha-D-glucosamine 1-phosphate => UDP-N-acetyl-alpha-D-glucosamine. UTP + N-Acetyl-alpha-D-glucosamine 1-phosphate <=> Diphosphate + UDP-N-acetyl-alpha-D-glucosamine (R00416, EC 2.7.7.23). Catalysed by UDP-N-acetylglucosamine/UDP-N-acetylgalactosamine diphosphorylase: UAP1 (103774020), UAP1L1 (103781476).

UDP-Glc biosynthesis, Glc => UDP-Glc (module M00549, complete in this genome)
1. alpha-D-Glucose => alpha-D-Glucose 6-phosphate. ATP + alpha-D-Glucose <=> ADP + alpha-D-Glucose 6-phosphate (R01786, EC 2.7.1.1). Catalysed by hexokinase: 103770268, HK2 (103773641), HK1 (103774854).
2. alpha-D-Glucose 6-phosphate => D-Glucose 1-phosphate. D-Glucose 1-phosphate <=> alpha-D-Glucose 6-phosphate (R00959, EC 5.4.2.2). Catalysed by phosphoglucomutase: PGM1 (103777234); phosphoglucomutase / phosphopentomutase: PGM2 (103775224).
3. D-Glucose 1-phosphate => UDP-glucose. UTP + D-Glucose 1-phosphate <=> Diphosphate + UDP-glucose (R00289, EC 2.7.7.9). Catalysed by UTP--glucose-1-phosphate uridylyltransferase: UGP2 (103778397).

GDP-Man biosynthesis, Man => GDP-Man (module M01015, complete in this genome)
1. D-Mannose => D-Mannose 6-phosphate. ATP + D-Mannose <=> ADP + D-Mannose 6-phosphate (R01326, EC 2.7.1.1). Catalysed by hexokinase: 103770268, HK2, HK1.
2. D-Mannose 6-phosphate <=> D-Mannose 1-phosphate (R01818, EC 5.4.2.8). Catalysed by phosphomannomutase: PMM2 (103772214), PMM1 (103781517).
3. D-Mannose 1-phosphate => GDP-mannose. GTP + D-Mannose 1-phosphate <=> Diphosphate + GDP-mannose (R00885, EC 2.7.7.13). Catalysed by mannose-1-phosphate guanylyltransferase: GMPPA (103780662).

Further reactions
* dTDP-glucose => dTDP-4-oxo-6-deoxy-D-glucose. dTDP-glucose <=> dTDP-4-oxo-6-deoxy-D-glucose + H2O (R06513, EC 4.2.1.46). Catalysed by dTDP-glucose 4,6-dehydratase: TGDS (103775022).
* N-Acetyl-alpha-D-galactosamine 1-phosphate => UDP-N-acetyl-D-galactosamine. UTP + N-Acetyl-alpha-D-galactosamine 1-phosphate <=> Diphosphate + UDP-N-acetyl-D-galactosamine (R10183, EC 2.7.7.83). Catalysed by UDP-N-acetylglucosamine/UDP-N-acetylgalactosamine diphosphorylase: UAP1, UAP1L1.
* D-Mannose 6-phosphate => 3-Deoxy-D-glycero-D-galacto-non-2-ulopyranosonate 9-phosphate. Phosphoenolpyruvate + D-Mannose 6-phosphate + H2O <=> 3-Deoxy-D-glycero-D-galacto-non-2-ulopyranosonate 9-phosphate + Orthophosphate (R11439, EC 2.5.1.132). Catalysed by sialic acid synthase: NANS.
* 3-Deoxy-D-glycero-D-galacto-non-2-ulopyranosonate => CMP-3-deoxy-D-glycero-D-galacto-non-2-ulopyranosonate. CTP + 3-Deoxy-D-glycero-D-galacto-non-2-ulopyranosonate <=> Diphosphate + CMP-3-deoxy-D-glycero-D-galacto-non-2-ulopyranosonate (R11441, EC 2.7.7.92). Catalysed by N-acylneuraminate/3-deoxy-D-glycero-D-galacto-nononate cytidylyltransferase: CMAS.
* UDP-glucose => UDP-glucuronate. UDP-glucose + H2O + 2 NAD+ <=> UDP-glucuronate + 2 NADH + 2 H+ (R00286, EC 1.1.1.22). Catalysed by UDPglucose 6-dehydrogenase: UGDH (103778923).
* GDP-4-dehydro-6-deoxy-D-mannose => GDP-L-fucose. GDP-L-fucose + NADP+ <=> GDP-4-dehydro-6-deoxy-D-mannose + NADPH + H+ (R05692, EC 1.1.1.271). Catalysed by GDP-L-fucose synthase: GFUS (103775166).
* L-Fucose 1-phosphate => GDP-L-fucose. GTP + L-Fucose 1-phosphate <=> Diphosphate + GDP-L-fucose (R01951, EC 2.7.7.30). Catalysed by fucose-1-phosphate guanylyltransferase: FPGT (103775860).
* alpha-D-Glucose 6-phosphate <=> D-Fructose 6-phosphate (R13199, EC 5.3.1.9). Catalysed by glucose-6-phosphate isomerase: GPI (103775825).
* D-Fructose => D-Fructose 6-phosphate. ATP + D-Fructose <=> ADP + D-Fructose 6-phosphate (R00760, EC 2.7.1.1). Catalysed by hexokinase: 103770268, HK2, HK1.
* D-Glucosamine => D-Glucosamine 6-phosphate. ATP + D-Glucosamine <=> ADP + D-Glucosamine 6-phosphate (R01961, EC 2.7.1.1). Catalysed by hexokinase: 103770268, HK2, HK1.
* N-Acetyl-D-galactosamine => N-Acetyl-alpha-D-galactosamine 1-phosphate. N-Acetyl-D-galactosamine + ATP <=> N-Acetyl-alpha-D-galactosamine 1-phosphate + ADP (R08967, EC 2.7.1.157). Catalysed by N-acetylgalactosamine kinase: GALK2 (103777518).

Modules complete in this genome
* UDP-Glc biosynthesis, Glc => UDP-Glc (M00549)
* UDP-GlcNAc biosynthesis, eukaryotes, Fru-6P => UDP-GlcNAc (M00892)
* CMP-Neu5Ac/Neu5Gc biosynthesis, animals, UDP-GlcNAc => CMP-Neu5Ac => CMP-Neu5Gc (M00955)
* GDP-Man biosynthesis, Man => GDP-Man (M01015)
